AGORA2 Enterococcus faecalis ERV25: ROS detoxification
Organism: Enterococcus faecalis ERV25
3 reactions and 6 genes.

reaction | equation | compartment | EC | gene rule | PMID
Superoxide Dismutase | 2 H+ + 2 superoxide → Hydrogen peroxide + O2 | cytosol | 1.15.1.1 | HMPREF1331_RS18955 | -
hydrogen peroxide reductase (thioredoxin) | Hydrogen peroxide + Reduced thioredoxin → 2 H2O + Oxidized thioredoxin | cytosol | 1.11.1.7 | HMPREF1331_RS07860 or WP_002330914.1 or WP_002382086.1 | -
Hydrogen-Peroxide:Hydrogen-Peroxide Oxidoreductase Ec:1.11.1.6 | 2 Hydrogen peroxide → 2 H2O + O2 | cytosol | 1.11.1.6 | (HMPREF1331_RS07290 or WP_002379460.1) or (WP_002379460.1 or HMPREF1331_RS07290) | -